Pathway: Metabolic pathways - Actinobacteria bacterium (part 1 of 5)
KEGG pathway abai01100
Organism: Actinobacteria bacterium (Prokaryotes > Bacteria > Actinomycetota > unclassified Actinomycetes)
Genes are placed on KEGG's reference pathway by orthology. The organism may not use every step.
Only part of this genome's gene assignments is listed here.
Class: Pathway map

Citrate cycle (TCA cycle, Krebs cycle) (module M00009, complete in this genome):
Step 1: Acetyl-CoA + Oxaloacetate <=> Citrate. Citrate + CoA <=> Acetyl-CoA + H2O + Oxaloacetate (R00351, EC 2.3.3.1). Catalysed by citrate synthase: IMCC26256_111391.
Step 2: Citrate <=> Isocitrate. Citrate <=> cis-Aconitate + H2O (R01325, EC 4.2.1.3). Catalysed by aconitate hydratase A / 2-methylisocitrate dehydratase: IMCC26256_111767. Then: Isocitrate <=> cis-Aconitate + H2O (R01900, EC 4.2.1.3). Catalysed by aconitate hydratase A / 2-methylisocitrate dehydratase: IMCC26256_111767. Alternatively: Citrate <=> Isocitrate (R01324, EC 4.2.1.3). Catalysed by aconitate hydratase A / 2-methylisocitrate dehydratase: IMCC26256_111767.
Step 3: Isocitrate <=> 2-Oxoglutarate. Isocitrate + NADP+ <=> Oxalosuccinate + NADPH + H+ (R01899, EC 1.1.1.42). Catalysed by isocitrate dehydrogenase: IMCC26256_112039. Then: Oxalosuccinate <=> 2-Oxoglutarate + CO2 (R00268, EC 1.1.1.42). Catalysed by isocitrate dehydrogenase: IMCC26256_112039. Alternatively: Isocitrate + NADP+ <=> 2-Oxoglutarate + CO2 + NADPH + H+ (R00267, EC 1.1.1.42). Catalysed by isocitrate dehydrogenase: IMCC26256_112039.
Step 4: 2-Oxoglutarate + Enzyme N6-(lipoyl)lysine => [Dihydrolipoyllysine-residue succinyltransferase] S-succinyldihydrolipoyllysine. Reaction R00621 then R03316 or R01700.
Step 5: [Dihydrolipoyllysine-residue succinyltransferase] S-succinyldihydrolipoyllysine => Succinyl-CoA + Enzyme N6-(dihydrolipoyl)lysine. Reaction R02570.
Step 6: Enzyme N6-(dihydrolipoyl)lysine <=> Enzyme N6-(lipoyl)lysine. Enzyme N6-(dihydrolipoyl)lysine + NAD+ <=> Enzyme N6-(lipoyl)lysine + NADH + H+ (R07618, EC 1.8.1.4). Catalysed by dihydrolipoyl dehydrogenase: IMCC26256_111948.
  Alternative to steps 4-5: 2-Oxoglutarate <=> Succinyl-CoA. 2 Reduced ferredoxin + Succinyl-CoA + CO2 + 2 H+ <=> 2 Oxidized ferredoxin + 2-Oxoglutarate + CoA (R01197, EC 1.2.7.11, 1.2.7.3). Catalysed by 2-oxoglutarate/2-oxoacid ferredoxin oxidoreductase subunit alpha: IMCC26256_111088; 2-oxoglutarate/2-oxoacid ferredoxin oxidoreductase subunit beta: IMCC26256_111089.
Step 7: Succinyl-CoA <=> Succinate. ATP + Succinate + CoA <=> ADP + Orthophosphate + Succinyl-CoA (R00405, EC 6.2.1.5). Catalysed by succinyl-CoA synthetase alpha subunit: IMCC26256_112044; succinyl-CoA synthetase beta subunit: IMCC26256_112045.
Step 8: Succinate <=> Fumarate. Quinone + Succinate <=> Hydroquinone + Fumarate (R02164, EC 1.3.5.1). Catalysed by succinate dehydrogenase flavoprotein subunit: IMCC26256_112019; succinate dehydrogenase iron-sulfur subunit: IMCC26256_112020; succinate dehydrogenase cytochrome b subunit: IMCC26256_112018.
Step 9: Fumarate <=> (S)-Malate. (S)-Malate <=> Fumarate + H2O (R01082, EC 4.2.1.2). Catalysed by fumarate hydratase, class II: IMCC26256_11875.
Step 10: (S)-Malate <=> Oxaloacetate. (S)-Malate + NAD+ <=> Oxaloacetate + NADH + H+ (R00342, EC 1.1.1.37). Catalysed by malate dehydrogenase: IMCC26256_112037.

Valine/isoleucine biosynthesis, pyruvate => valine / 2-oxobutanoate => isoleucine (module M00019, complete in this genome):
Step 1: Pyruvate <=> (S)-2-Acetolactate. (S)-2-Acetolactate + CO2 <=> 2 Pyruvate (R00226, EC 2.2.1.6). Catalysed by acetolactate synthase I/II/III large subunit: IMCC26256_111317, IMCC26256_111904, IMCC26256_11516; acetolactate synthase I/III small subunit: IMCC26256_111903.
Step 2: (S)-2-Acetolactate <=> 3-Hydroxy-3-methyl-2-oxobutanoic acid (R05071, EC 1.1.1.86). Catalysed by ketol-acid reductoisomerase: IMCC26256_111902.
Step 3: 3-Hydroxy-3-methyl-2-oxobutanoic acid => (R)-2,3-Dihydroxy-3-methylbutanoate. (R)-2,3-Dihydroxy-3-methylbutanoate + NADP+ <=> 3-Hydroxy-3-methyl-2-oxobutanoic acid + NADPH + H+ (R04440, EC 1.1.1.86). Catalysed by ketol-acid reductoisomerase: IMCC26256_111902.
  Alternative to steps 2-3: (S)-2-Acetolactate => (R)-2,3-Dihydroxy-3-methylbutanoate. (R)-2,3-Dihydroxy-3-methylbutanoate + NADP+ <=> (S)-2-Acetolactate + NADPH + H+ (R04439, EC 1.1.1.86). Catalysed by ketol-acid reductoisomerase: IMCC26256_111902.
Step 4: (R)-2,3-Dihydroxy-3-methylbutanoate <=> 3-Methyl-2-oxobutanoic acid. (R)-2,3-Dihydroxy-3-methylbutanoate <=> 3-Methyl-2-oxobutanoic acid + H2O (R04441, EC 4.2.1.9). Catalysed by dihydroxy-acid dehydratase: IMCC26256_111906.
Step 5: 3-Methyl-2-oxobutanoic acid <=> L-Valine. L-Valine + 2-Oxoglutarate <=> 3-Methyl-2-oxobutanoic acid + L-Glutamate (R01214, EC 2.6.1.42). Catalysed by branched-chain amino acid aminotransferase: IMCC26256_111656, IMCC26256_11680.
Step 6: New starting compound: 2-Oxobutanoate <=> (S)-2-Aceto-2-hydroxybutanoate. Pyruvate + 2-Oxobutanoate <=> (S)-2-Aceto-2-hydroxybutanoate + CO2 (R08648, EC 2.2.1.6). Catalysed by acetolactate synthase I/II/III large subunit: IMCC26256_111317, IMCC26256_111904, IMCC26256_11516; acetolactate synthase I/III small subunit: IMCC26256_111903.
Step 7: (S)-2-Aceto-2-hydroxybutanoate <=> (R)-3-Hydroxy-3-methyl-2-oxopentanoate (R05069, EC 1.1.1.86). Catalysed by ketol-acid reductoisomerase: IMCC26256_111902.
Step 8: (R)-3-Hydroxy-3-methyl-2-oxopentanoate => (R)-2,3-Dihydroxy-3-methylpentanoate. (R)-2,3-Dihydroxy-3-methylpentanoate + NADP+ <=> (R)-3-Hydroxy-3-methyl-2-oxopentanoate + NADPH + H+ (R05068, EC 1.1.1.86). Catalysed by ketol-acid reductoisomerase: IMCC26256_111902.
Step 9: (R)-2,3-Dihydroxy-3-methylpentanoate <=> (S)-3-Methyl-2-oxopentanoic acid. (R)-2,3-Dihydroxy-3-methylpentanoate <=> (S)-3-Methyl-2-oxopentanoic acid + H2O (R05070, EC 4.2.1.9). Catalysed by dihydroxy-acid dehydratase: IMCC26256_111906.
Step 10: (S)-3-Methyl-2-oxopentanoic acid <=> L-Isoleucine. L-Isoleucine + 2-Oxoglutarate <=> (S)-3-Methyl-2-oxopentanoic acid + L-Glutamate (R02199, EC 2.6.1.42). Catalysed by branched-chain amino acid aminotransferase: IMCC26256_111656, IMCC26256_11680.

De novo purine biosynthesis, PRPP + glutamine => IMP (module M00048, complete in this genome):
Step 1: 5-Phospho-alpha-D-ribose 1-diphosphate + L-Glutamine <=> 5-Phosphoribosylamine. 5-Phosphoribosylamine + Diphosphate + L-Glutamate <=> L-Glutamine + 5-Phospho-alpha-D-ribose 1-diphosphate + H2O (R01072, EC 2.4.2.14). Catalysed by amidophosphoribosyltransferase: IMCC26256_112288.
Step 2: 5-Phosphoribosylamine <=> 5'-Phosphoribosylglycinamide. ATP + 5-Phosphoribosylamine + Glycine <=> ADP + Orthophosphate + 5'-Phosphoribosylglycinamide (R04144, EC 6.3.4.13). Catalysed by phosphoribosylamine---glycine ligase: IMCC26256_112297.
Step 3: 5'-Phosphoribosylglycinamide <=> 5'-Phosphoribosyl-N-formylglycinamide. 10-Formyltetrahydrofolate + 5'-Phosphoribosylglycinamide <=> Tetrahydrofolate + 5'-Phosphoribosyl-N-formylglycinamide (R04325, EC 2.1.2.2). Catalysed by phosphoribosylglycinamide formyltransferase 1: IMCC26256_112043.
Step 4: 5'-Phosphoribosyl-N-formylglycinamide <=> 2-(Formamido)-N1-(5'-phosphoribosyl)acetamidine. ATP + 5'-Phosphoribosyl-N-formylglycinamide + L-Glutamine + H2O <=> ADP + Orthophosphate + 2-(Formamido)-N1-(5'-phosphoribosyl)acetamidine + L-Glutamate (R04463, EC 6.3.5.3). Catalysed by phosphoribosylformylglycinamidine synthase subunit PurS: IMCC26256_112294; phosphoribosylformylglycinamidine synthase subunit PurQ / glutaminase: IMCC26256_112293; phosphoribosylformylglycinamidine synthase subunit PurL: IMCC26256_112290.
Step 5: 2-(Formamido)-N1-(5'-phosphoribosyl)acetamidine <=> Aminoimidazole ribotide. ATP + 2-(Formamido)-N1-(5'-phosphoribosyl)acetamidine <=> ADP + Orthophosphate + Aminoimidazole ribotide (R04208, EC 6.3.3.1). Catalysed by phosphoribosylformylglycinamidine cyclo-ligase: IMCC26256_112287.
Step 6: Aminoimidazole ribotide <=> 5-Carboxyamino-1-(5-phospho-D-ribosyl)imidazole. ATP + Aminoimidazole ribotide + HCO3- <=> ADP + Orthophosphate + 5-Carboxyamino-1-(5-phospho-D-ribosyl)imidazole (R07404, EC 6.3.4.18). Catalysed by 5-(carboxyamino)imidazole ribonucleotide synthase: IMCC26256_11742.
Step 7: 5-Carboxyamino-1-(5-phospho-D-ribosyl)imidazole <=> 1-(5-Phospho-D-ribosyl)-5-amino-4-imidazolecarboxylate (R07405, EC 5.4.99.18). Catalysed by 5-(carboxyamino)imidazole ribonucleotide mutase: IMCC26256_11142.
Step 8: 1-(5-Phospho-D-ribosyl)-5-amino-4-imidazolecarboxylate <=> 1-(5'-Phosphoribosyl)-5-amino-4-(N-succinocarboxamide)-imidazole. ATP + 1-(5-Phospho-D-ribosyl)-5-amino-4-imidazolecarboxylate + L-Aspartate <=> ADP + Orthophosphate + 1-(5'-Phosphoribosyl)-5-amino-4-(N-succinocarboxamide)-imidazole (R04591, EC 6.3.2.6). Catalysed by phosphoribosylaminoimidazole-succinocarboxamide synthase: IMCC26256_112295.
Step 9: 1-(5'-Phosphoribosyl)-5-amino-4-(N-succinocarboxamide)-imidazole <=> 1-(5'-Phosphoribosyl)-5-amino-4-imidazolecarboxamide. 1-(5'-Phosphoribosyl)-5-amino-4-(N-succinocarboxamide)-imidazole <=> Fumarate + 1-(5'-Phosphoribosyl)-5-amino-4-imidazolecarboxamide (R04559, EC 4.3.2.2). Catalysed by adenylosuccinate lyase: IMCC26256_112296.
Step 10: 1-(5'-Phosphoribosyl)-5-amino-4-imidazolecarboxamide <=> 1-(5'-Phosphoribosyl)-5-formamido-4-imidazolecarboxamide. 10-Formyltetrahydrofolate + 1-(5'-Phosphoribosyl)-5-amino-4-imidazolecarboxamide <=> Tetrahydrofolate + 1-(5'-Phosphoribosyl)-5-formamido-4-imidazolecarboxamide (R04560, EC 2.1.2.3). Catalysed by phosphoribosylaminoimidazolecarboxamide formyltransferase / IMP cyclohydrolase: IMCC26256_112042.
Step 11: 1-(5'-Phosphoribosyl)-5-formamido-4-imidazolecarboxamide <=> IMP. IMP + H2O <=> 1-(5'-Phosphoribosyl)-5-formamido-4-imidazolecarboxamide (R01127, EC 3.5.4.10). Catalysed by phosphoribosylaminoimidazolecarboxamide formyltransferase / IMP cyclohydrolase: IMCC26256_112042.

Lysine biosynthesis, succinyl-DAP pathway, aspartate => lysine (module M00016, complete in this genome):
Step 1: L-Aspartate <=> 4-Phospho-L-aspartate. ATP + L-Aspartate <=> ADP + 4-Phospho-L-aspartate (R00480, EC 2.7.2.4). Catalysed by aspartate kinase: IMCC26256_11183.
Step 2: 4-Phospho-L-aspartate <=> L-Aspartate 4-semialdehyde. L-Aspartate 4-semialdehyde + Orthophosphate + NADP+ <=> 4-Phospho-L-aspartate + NADPH + H+ (R02291, EC 1.2.1.11). Catalysed by aspartate-semialdehyde dehydrogenase: IMCC26256_11184.
Step 3: L-Aspartate 4-semialdehyde <=> (2S,4S)-4-Hydroxy-2,3,4,5-tetrahydrodipicolinate. L-Aspartate 4-semialdehyde + Pyruvate <=> (2S,4S)-4-Hydroxy-2,3,4,5-tetrahydrodipicolinate + H2O (R10147, EC 4.3.3.7). Catalysed by 4-hydroxy-tetrahydrodipicolinate synthase: IMCC26256_111751.
Step 4: (2S,4S)-4-Hydroxy-2,3,4,5-tetrahydrodipicolinate <=> 2,3,4,5-Tetrahydrodipicolinate. 2,3,4,5-Tetrahydrodipicolinate + NAD+ + H2O <=> (2S,4S)-4-Hydroxy-2,3,4,5-tetrahydrodipicolinate + NADH + H+ (R04198, EC 1.17.1.8). Catalysed by 4-hydroxy-tetrahydrodipicolinate reductase: IMCC26256_11819. Alternatively: 2,3,4,5-Tetrahydrodipicolinate + NADP+ + H2O <=> (2S,4S)-4-Hydroxy-2,3,4,5-tetrahydrodipicolinate + NADPH + H+ (R04199, EC 1.17.1.8). Catalysed by 4-hydroxy-tetrahydrodipicolinate reductase: IMCC26256_11819.
Step 5: 2,3,4,5-Tetrahydrodipicolinate <=> N-Succinyl-2-L-amino-6-oxoheptanedioate. Succinyl-CoA + 2,3,4,5-Tetrahydrodipicolinate + H2O <=> CoA + N-Succinyl-2-L-amino-6-oxoheptanedioate (R04365, EC 2.3.1.117). Catalysed by 2,3,4,5-tetrahydropyridine-2,6-dicarboxylate N-succinyltransferase: IMCC26256_11839.
Step 6: N-Succinyl-2-L-amino-6-oxoheptanedioate <=> N-Succinyl-LL-2,6-diaminoheptanedioate. N-Succinyl-LL-2,6-diaminoheptanedioate + 2-Oxoglutarate <=> N-Succinyl-2-L-amino-6-oxoheptanedioate + L-Glutamate (R04475, EC 2.6.1.17). Catalysed by acetylornithine/N-succinyldiaminopimelate aminotransferase: IMCC26256_111061.
Step 7: N-Succinyl-LL-2,6-diaminoheptanedioate <=> LL-2,6-Diaminoheptanedioate. N-Succinyl-LL-2,6-diaminoheptanedioate + H2O <=> Succinate + LL-2,6-Diaminoheptanedioate (R02734, EC 3.5.1.18). Catalysed by succinyl-diaminopimelate desuccinylase: IMCC26256_11840.
Step 8: LL-2,6-Diaminoheptanedioate <=> meso-2,6-Diaminoheptanedioate (R02735, EC 5.1.1.7). Catalysed by diaminopimelate epimerase: IMCC26256_11835.
Step 9: meso-2,6-Diaminoheptanedioate <=> L-Lysine. meso-2,6-Diaminoheptanedioate <=> L-Lysine + CO2 (R00451, EC 4.1.1.20). Catalysed by diaminopimelate decarboxylase: IMCC26256_111717.

Siroheme biosynthesis, glutamyl-tRNA => siroheme (module M00846, complete in this genome):
Step 1: L-Glutamyl-tRNA(Glu) <=> (S)-4-Amino-5-oxopentanoate. L-Glutamyl-tRNA(Glu) + NADPH + H+ <=> (S)-4-Amino-5-oxopentanoate + tRNA(Glu) + NADP+ (R04109, EC 1.2.1.70). Catalysed by glutamyl-tRNA reductase: IMCC26256_112221.
Step 2: (S)-4-Amino-5-oxopentanoate <=> 5-Aminolevulinate. 5-Aminolevulinate <=> (S)-4-Amino-5-oxopentanoate (R02272, EC 5.4.3.8). Catalysed by glutamate-1-semialdehyde 2,1-aminomutase: IMCC26256_112217.
Step 3: 5-Aminolevulinate <=> Porphobilinogen. 2 5-Aminolevulinate <=> Porphobilinogen + 2 H2O (R00036, EC 4.2.1.24). Catalysed by porphobilinogen synthase: IMCC26256_112218.
Step 4: Porphobilinogen <=> Hydroxymethylbilane. 4 Porphobilinogen + H2O <=> Hydroxymethylbilane + 4 Ammonia (R00084, EC 2.5.1.61). Catalysed by hydroxymethylbilane synthase: IMCC26256_112220.
Step 5: Hydroxymethylbilane <=> Uroporphyrinogen III. Hydroxymethylbilane <=> Uroporphyrinogen III + H2O (R03165, EC 4.2.1.75). Catalysed by uroporphyrinogen III methyltransferase / synthase: IMCC26256_112219.
Step 6: Uroporphyrinogen III <=> Precorrin 2. 2 S-Adenosyl-L-methionine + Uroporphyrinogen III <=> 2 S-Adenosyl-L-homocysteine + Precorrin 2 (R03194, EC 2.1.1.107). Catalysed by uroporphyrinogen III methyltransferase / synthase: IMCC26256_112219.
Step 7: Precorrin 2 <=> Sirohydrochlorin. Precorrin 2 + NAD+ <=> Sirohydrochlorin + NADH + H+ (R03947, EC 1.3.1.76). Catalysed by precorrin-2 dehydrogenase: IMCC26256_112222.
Step 8: Sirohydrochlorin <=> Siroheme. Siroheme + 2 H+ <=> Fe2+ + Sirohydrochlorin (R02864, EC 4.99.1.4). Catalysed by sirohydrochlorin ferrochelatase: IMCC26256_111307.

UDP-MurNAc biosynthesis, Fru-6P => UDP-MurNAc (module M00995, complete in this genome):
Step 1: D-Fructose 6-phosphate <=> D-Glucosamine 6-phosphate. L-Glutamine + D-Fructose 6-phosphate <=> L-Glutamate + D-Glucosamine 6-phosphate (R00768, EC 2.6.1.16). Catalysed by glutamine---fructose-6-phosphate transaminase (isomerizing): IMCC26256_112067.
Step 2: D-Glucosamine 6-phosphate <=> alpha-D-Glucosamine 1-phosphate. alpha-D-Glucosamine 1-phosphate <=> D-Glucosamine 6-phosphate (R02060, EC 5.4.2.10). Catalysed by phosphoglucosamine mutase: IMCC26256_112068.
Step 3: alpha-D-Glucosamine 1-phosphate <=> N-Acetyl-alpha-D-glucosamine 1-phosphate. Acetyl-CoA + alpha-D-Glucosamine 1-phosphate <=> CoA + N-Acetyl-alpha-D-glucosamine 1-phosphate (R05332, EC 2.3.1.157). Catalysed by bifunctional UDP-N-acetylglucosamine pyrophosphorylase / glucosamine-1-phosphate N-acetyltransferase: IMCC26256_11388.
Step 4: N-Acetyl-alpha-D-glucosamine 1-phosphate <=> UDP-N-acetyl-alpha-D-glucosamine. UTP + N-Acetyl-alpha-D-glucosamine 1-phosphate <=> Diphosphate + UDP-N-acetyl-alpha-D-glucosamine (R00416, EC 2.7.7.23). Catalysed by bifunctional UDP-N-acetylglucosamine pyrophosphorylase / glucosamine-1-phosphate N-acetyltransferase: IMCC26256_11388.
Step 5: UDP-N-acetyl-alpha-D-glucosamine <=> UDP-N-acetyl-3-(1-carboxyvinyl)-D-glucosamine. Phosphoenolpyruvate + UDP-N-acetyl-alpha-D-glucosamine <=> UDP-N-acetyl-3-(1-carboxyvinyl)-D-glucosamine + Orthophosphate (R00660, EC 2.5.1.7). Catalysed by UDP-N-acetylglucosamine 1-carboxyvinyltransferase: IMCC26256_111666.
Step 6: UDP-N-acetyl-3-(1-carboxyvinyl)-D-glucosamine <=> UDP-N-acetylmuramate. UDP-N-acetylmuramate + NAD+ <=> UDP-N-acetyl-3-(1-carboxyvinyl)-D-glucosamine + NADH + H+ (R03191, EC 1.3.1.98). Catalysed by UDP-N-acetylmuramate dehydrogenase: IMCC26256_11953. Alternatively: UDP-N-acetylmuramate + NADP+ <=> UDP-N-acetyl-3-(1-carboxyvinyl)-D-glucosamine + NADPH + H+ (R03192, EC 1.3.1.98). Catalysed by UDP-N-acetylmuramate dehydrogenase: IMCC26256_11953.

Tryptophan biosynthesis, chorismate => tryptophan (module M00023, complete in this genome):
Step 1: Chorismate <=> Anthranilate. Chorismate + Ammonia <=> Anthranilate + Pyruvate + H2O (R00985, EC 4.1.3.27). Catalysed by anthranilate synthase component I: IMCC26256_111248; anthranilate synthase component II: IMCC26256_1143. Alternatively: Chorismate + L-Glutamine <=> Anthranilate + Pyruvate + L-Glutamate (R00986, EC 4.1.3.27). Catalysed by anthranilate synthase component I: IMCC26256_111248; anthranilate synthase component II: IMCC26256_1143.
Step 2: Anthranilate <=> N-(5-Phospho-D-ribosyl)anthranilate. N-(5-Phospho-D-ribosyl)anthranilate + Diphosphate <=> Anthranilate + 5-Phospho-alpha-D-ribose 1-diphosphate (R01073, EC 2.4.2.18). Catalysed by anthranilate phosphoribosyltransferase: IMCC26256_111409.
Step 3: N-(5-Phospho-D-ribosyl)anthranilate <=> 1-(2-Carboxyphenylamino)-1-deoxy-D-ribulose 5-phosphate (R03509, EC 5.3.1.24). Catalysed by phosphoribosylanthranilate isomerase: IMCC26256_111245.
Step 4: 1-(2-Carboxyphenylamino)-1-deoxy-D-ribulose 5-phosphate <=> Indoleglycerol phosphate. 1-(2-Carboxyphenylamino)-1-deoxy-D-ribulose 5-phosphate <=> Indoleglycerol phosphate + CO2 + H2O (R03508, EC 4.1.1.48). Catalysed by indole-3-glycerol phosphate synthase: IMCC26256_111246.
Step 5: Indoleglycerol phosphate <=> L-Tryptophan. L-Serine + Indoleglycerol phosphate <=> L-Tryptophan + D-Glyceraldehyde 3-phosphate + H2O (R02722, EC 4.2.1.20). Catalysed by tryptophan synthase alpha chain: IMCC26256_111243; tryptophan synthase beta chain: IMCC26256_111244.

Ornithine biosynthesis, glutamate => ornithine (module M00028, complete in this genome):
Step 1: L-Glutamate <=> N-Acetyl-L-glutamate. Acetyl-CoA + L-Glutamate <=> CoA + N-Acetyl-L-glutamate (R00259, EC 2.3.1.1). Catalysed by glutamate N-acetyltransferase / amino-acid N-acetyltransferase: IMCC26256_111059.
Step 2: N-Acetyl-L-glutamate <=> N-Acetyl-L-glutamate 5-phosphate. ATP + N-Acetyl-L-glutamate <=> ADP + N-Acetyl-L-glutamate 5-phosphate (R02649, EC 2.7.2.8). Catalysed by acetylglutamate kinase: IMCC26256_111060.
Step 3: N-Acetyl-L-glutamate 5-phosphate <=> N-Acetyl-L-glutamate 5-semialdehyde. N-Acetyl-L-glutamate 5-semialdehyde + Orthophosphate + NADP+ <=> N-Acetyl-L-glutamate 5-phosphate + NADPH + H+ (R03443, EC 1.2.1.38). Catalysed by N-acetyl-gamma-glutamyl-phosphate reductase: IMCC26256_111058.
Step 4: N-Acetyl-L-glutamate 5-semialdehyde <=> N-Acetylornithine. N-Acetylornithine + 2-Oxoglutarate <=> N-Acetyl-L-glutamate 5-semialdehyde + L-Glutamate (R02283, EC 2.6.1.11). Catalysed by acetylornithine/N-succinyldiaminopimelate aminotransferase: IMCC26256_111061.
Step 5: N-Acetylornithine <=> L-Ornithine. N-Acetylornithine + L-Glutamate <=> L-Ornithine + N-Acetyl-L-glutamate (R02282, EC 2.3.1.35). Catalysed by glutamate N-acetyltransferase / amino-acid N-acetyltransferase: IMCC26256_111059.

Guanine ribonucleotide biosynthesis, IMP => GDP,GTP (module M00050, complete in this genome):
Step 1: IMP <=> Xanthosine 5'-phosphate. IMP + NAD+ + H2O <=> Xanthosine 5'-phosphate + NADH + H+ (R01130, EC 1.1.1.205). Catalysed by IMP dehydrogenase: IMCC26256_112051.
Step 2: Xanthosine 5'-phosphate <=> GMP. ATP + Xanthosine 5'-phosphate + Ammonia <=> AMP + Diphosphate + GMP (R01230, EC 6.3.5.2). Catalysed by GMP synthase (glutamine-hydrolysing): IMCC26256_112050. Alternatively: ATP + Xanthosine 5'-phosphate + L-Glutamine + H2O <=> AMP + Diphosphate + GMP + L-Glutamate (R01231, EC 6.3.5.2). Catalysed by GMP synthase (glutamine-hydrolysing): IMCC26256_112050.
Step 3: GMP <=> GDP. ATP + GMP <=> ADP + GDP (R00332, EC 2.7.4.8). Catalysed by guanylate kinase: IMCC26256_111033.
Step 4: GDP <=> GTP. ATP + GDP <=> ADP + GTP (R00330, EC 2.7.4.6). Catalysed by nucleoside-diphosphate kinase: IMCC26256_111520.

Pyrimidine ribonucleotide biosynthesis, UMP => UDP/UTP,CDP/CTP (module M00052, complete in this genome):
Step 1: UMP <=> UDP. ATP + UMP <=> ADP + UDP (R00158, EC 2.7.4.22). Catalysed by uridylate kinase: IMCC26256_11794.
Step 2: UDP <=> UTP. ATP + UDP <=> ADP + UTP (R00156, EC 2.7.4.6). Catalysed by nucleoside-diphosphate kinase: IMCC26256_111520.
Step 3: UTP <=> CTP. ATP + UTP + Ammonia <=> ADP + Orthophosphate + CTP (R00571, EC 6.3.4.2). Catalysed by CTP synthase: IMCC26256_111101. Alternatively: ATP + UTP + L-Glutamine + H2O <=> ADP + Orthophosphate + CTP + L-Glutamate (R00573, EC 6.3.4.2). Catalysed by CTP synthase: IMCC26256_111101.
Step 4: CTP <=> CDP. ATP + CDP <=> ADP + CTP (R00570, EC 2.7.4.6). Catalysed by nucleoside-diphosphate kinase: IMCC26256_111520.

NAD biosynthesis, aspartate => quinolinate => NAD (module M00115, complete in this genome):
Step 1: L-Aspartate <=> Iminoaspartate. L-Aspartate + Oxygen <=> Iminoaspartate + Hydrogen peroxide (R00481, EC 1.4.3.16). Catalysed by L-aspartate oxidase: IMCC26256_11251.
Step 2: Iminoaspartate <=> Quinolinate. Quinolinate + 2 H2O + Orthophosphate <=> Iminoaspartate + Glycerone phosphate (R04292, EC 2.5.1.72). Catalysed by quinolinate synthase: IMCC26256_111224.
Step 3: Quinolinate <=> Nicotinate D-ribonucleotide. Nicotinate D-ribonucleotide + Diphosphate + CO2 <=> Quinolinate + 5-Phospho-alpha-D-ribose 1-diphosphate (R03348, EC 2.4.2.19). Catalysed by nicotinate-nucleotide pyrophosphorylase (carboxylating): IMCC26256_11252.
Step 4: Nicotinate D-ribonucleotide <=> Deamino-NAD+. ATP + Nicotinate D-ribonucleotide <=> Diphosphate + Deamino-NAD+ (R03005, EC 2.7.7.18). Catalysed by nicotinate-nucleotide adenylyltransferase: IMCC26256_111500.
Step 5: Deamino-NAD+ <=> NAD+. ATP + Deamino-NAD+ + L-Glutamine + H2O <=> AMP + Diphosphate + NAD+ + L-Glutamate (R00257, EC 6.3.5.1). Catalysed by NAD+ synthase (glutamine-hydrolysing): IMCC26256_11209.

Pentose phosphate pathway, non-oxidative phase, fructose-6P => ribose-5P (module M00007, complete in this genome):
Step 1: D-Fructose 6-phosphate + D-Glyceraldehyde 3-phosphate <=> D-Erythrose 4-phosphate + D-Xylulose 5-phosphate (R01067, EC 2.2.1.1). Catalysed by transketolase: IMCC26256_111173.
Step 2: D-Erythrose 4-phosphate + D-Fructose 6-phosphate <=> Sedoheptulose 7-phosphate + D-Glyceraldehyde 3-phosphate. Sedoheptulose 7-phosphate + D-Glyceraldehyde 3-phosphate <=> D-Erythrose 4-phosphate + D-Fructose 6-phosphate (R08575, EC 2.2.1.2). Catalysed by transaldolase: IMCC26256_111174.
Step 3: Sedoheptulose 7-phosphate + D-Glyceraldehyde 3-phosphate <=> D-Ribose 5-phosphate + D-Xylulose 5-phosphate (R01641, EC 2.2.1.1). Catalysed by transketolase: IMCC26256_111173.
Step 4: D-Xylulose 5-phosphate <=> D-Ribulose 5-phosphate. D-Ribulose 5-phosphate <=> D-Xylulose 5-phosphate (R01529, EC 5.1.3.1). Catalysed by ribulose-phosphate 3-epimerase: IMCC26256_111042.
Step 5: D-Ribulose 5-phosphate <=> D-Ribose 5-phosphate. D-Ribose 5-phosphate <=> D-Ribulose 5-phosphate (R01056, EC 5.3.1.6). Catalysed by ribose 5-phosphate isomerase B: IMCC26256_111690.

Coenzyme A biosynthesis, pantothenate => CoA (module M00120, complete in this genome):
Step 1: Pantothenate <=> D-4'-Phosphopantothenate. ATP + Pantothenate <=> ADP + D-4'-Phosphopantothenate (R03018, EC 2.7.1.33). Catalysed by type I pantothenate kinase: IMCC26256_1184; type III pantothenate kinase: IMCC26256_11253.
Step 2: D-4'-Phosphopantothenate <=> (R)-4'-Phosphopantothenoyl-L-cysteine. CTP + D-4'-Phosphopantothenate + L-Cysteine <=> CMP + Diphosphate + (R)-4'-Phosphopantothenoyl-L-cysteine (R04231, EC 6.3.2.5). Catalysed by phosphopantothenoylcysteine decarboxylase / phosphopantothenate---cysteine ligase: IMCC26256_111035.
Step 3: (R)-4'-Phosphopantothenoyl-L-cysteine <=> Pantetheine 4'-phosphate. (R)-4'-Phosphopantothenoyl-L-cysteine <=> Pantetheine 4'-phosphate + CO2 (R03269, EC 4.1.1.36). Catalysed by phosphopantothenoylcysteine decarboxylase / phosphopantothenate---cysteine ligase: IMCC26256_111035.
Step 4: Pantetheine 4'-phosphate <=> Dephospho-CoA. ATP + Pantetheine 4'-phosphate <=> Diphosphate + Dephospho-CoA (R03035, EC 2.7.7.3). Catalysed by pantetheine-phosphate adenylyltransferase: IMCC26256_11764.
Step 5: Dephospho-CoA <=> CoA. ATP + Dephospho-CoA <=> ADP + CoA (R00130, EC 2.7.1.24). Catalysed by dephospho-CoA kinase: IMCC26256_111228.

Biotin biosynthesis, pimeloyl-ACP/CoA => biotin (module M00123, complete in this genome):
Step 1: Pimeloyl-[acyl-carrier protein] <=> 8-Amino-7-oxononanoate. Pimeloyl-[acyl-carrier protein] + L-Alanine <=> 8-Amino-7-oxononanoate + Acyl-carrier protein + CO2 (R10124, EC 2.3.1.47). Catalysed by 8-amino-7-oxononanoate synthase: IMCC26256_112258.
Step 2: New starting compound: Pimeloyl-CoA <=> 8-Amino-7-oxononanoate. Pimeloyl-CoA + L-Alanine <=> 8-Amino-7-oxononanoate + CoA + CO2 (R03210, EC 2.3.1.47). Catalysed by 8-amino-7-oxononanoate synthase: IMCC26256_112258.
Step 3: 8-Amino-7-oxononanoate <=> 7,8-Diaminononanoate. S-Adenosyl-L-methionine + 8-Amino-7-oxononanoate <=> S-Adenosyl-4-methylthio-2-oxobutanoate + 7,8-Diaminononanoate (R03231, EC 2.6.1.62). Catalysed by adenosylmethionine---8-amino-7-oxononanoate aminotransferase: IMCC26256_112257.
Step 4: 7,8-Diaminononanoate <=> Dethiobiotin. ATP + 7,8-Diaminononanoate + CO2 <=> ADP + Orthophosphate + Dethiobiotin (R03182, EC 6.3.3.3). Catalysed by dethiobiotin synthetase: IMCC26256_112259.
Step 5: Dethiobiotin <=> Biotin. Dethiobiotin + Sulfur donor + 2 S-Adenosyl-L-methionine + 2 e- + 2 H+ <=> Biotin + 2 L-Methionine + 2 5'-Deoxyadenosine (R01078, EC 2.8.1.6). Catalysed by biotin synthase: IMCC26256_111429.

Adenine ribonucleotide biosynthesis, IMP => ADP,ATP (module M00049, complete in this genome):
Step 1: IMP <=> N6-(1,2-Dicarboxyethyl)-AMP. GTP + IMP + L-Aspartate <=> GDP + Orthophosphate + N6-(1,2-Dicarboxyethyl)-AMP (R01135, EC 6.3.4.4). Catalysed by adenylosuccinate synthase: IMCC26256_112298.
Step 2: N6-(1,2-Dicarboxyethyl)-AMP <=> AMP. N6-(1,2-Dicarboxyethyl)-AMP <=> Fumarate + AMP (R01083, EC 4.3.2.2). Catalysed by adenylosuccinate lyase: IMCC26256_112296.
Step 3: AMP <=> ADP. ATP + AMP <=> 2 ADP (R00127, EC 2.7.4.3). Catalysed by adenylate kinase: IMCC26256_112132.
Step 4: ADP <=> ATP. ATP + NDP <=> ADP + Nucleoside triphosphate (R00331, EC 2.7.4.6). Catalysed by nucleoside-diphosphate kinase: IMCC26256_111520.

Assimilatory sulfate reduction, sulfate => H2S (module M00176, complete in this genome):
Step 1: Sulfate <=> Adenylyl sulfate. ATP + Sulfate <=> Diphosphate + Adenylyl sulfate (R00529, EC 2.7.7.4). Catalysed by sulfate adenylyltransferase subunit 1: IMCC26256_111295; sulfate adenylyltransferase subunit 2: IMCC26256_111294.
Step 2: Adenylyl sulfate <=> 3'-Phosphoadenylyl sulfate. ATP + Adenylyl sulfate <=> ADP + 3'-Phosphoadenylyl sulfate (R00509, EC 2.7.1.25). Catalysed by adenylylsulfate kinase: IMCC26256_112289.
Step 3: 3'-Phosphoadenylyl sulfate <=> Sulfite. Thioredoxin + 3'-Phosphoadenylyl sulfate <=> Thioredoxin disulfide + Sulfite + Adenosine 3',5'-bisphosphate (R02021, EC 1.8.4.8). Catalysed by phosphoadenosine phosphosulfate reductase: IMCC26256_11802.
Step 4: Sulfite <=> Hydrogen sulfide. Hydrogen sulfide + 6 Oxidized ferredoxin + 3 H2O <=> Sulfite + 6 Reduced ferredoxin + 6 H+ (R00859, EC 1.8.7.1). Catalysed by sulfite reductase (ferredoxin): IMCC26256_11803.

Glycine cleavage system (module M00621, complete in this genome):
Step 1: Glycine + Lipoylprotein <=> [Protein]-S8-aminomethyldihydrolipoyllysine + CO2 (R03425, EC 1.4.4.2). Catalysed by glycine cleavage system P protein (glycine dehydrogenase): IMCC26256_111133.
Step 2: [Protein]-S8-aminomethyldihydrolipoyllysine + Tetrahydrofolate <=> Dihydrolipoylprotein + 5,10-Methylenetetrahydrofolate + Ammonia (R04125, EC 2.1.2.10). Catalysed by glycine cleavage system T protein (aminomethyltransferase): IMCC26256_111132.
Step 3: Dihydrolipoylprotein <=> Lipoylprotein. Dihydrolipoylprotein + NAD+ <=> Lipoylprotein + NADH + H+ (R03815, EC 1.8.1.4). Catalysed by dihydrolipoyl dehydrogenase: IMCC26256_111948.
Step 4: From the substrate of step 2: Glycine + Tetrahydrofolate <=> Ammonia + 5,10-Methylenetetrahydrofolate. Glycine + Tetrahydrofolate + NAD+ <=> 5,10-Methylenetetrahydrofolate + Ammonia + CO2 + NADH + H+ (R01221, EC 1.4.1.27). Catalysed by glycine cleavage system P protein (glycine dehydrogenase): IMCC26256_111133; dihydrolipoyl dehydrogenase: IMCC26256_111948; glycine cleavage system T protein (aminomethyltransferase): IMCC26256_111132.

Galactose degradation, Leloir pathway, galactose => alpha-D-glucose-1P (module M00632, complete in this genome):
Step 1: D-Galactose <=> alpha-D-Galactose (R10619, EC 5.1.3.3). Catalysed by aldose 1-epimerase: IMCC26256_1185.
Step 2: alpha-D-Galactose <=> alpha-D-Galactose 1-phosphate. ATP + alpha-D-Galactose <=> ADP + alpha-D-Galactose 1-phosphate (R01092, EC 2.7.1.6). Catalysed by galactokinase: IMCC26256_11750.
Step 3: alpha-D-Galactose 1-phosphate + UDP-glucose <=> UDP-alpha-D-galactose + D-Glucose 1-phosphate. UDP-glucose + alpha-D-Galactose 1-phosphate <=> D-Glucose 1-phosphate + UDP-alpha-D-galactose (R00955, EC 2.7.7.12). Catalysed by UDPglucose--hexose-1-phosphate uridylyltransferase: IMCC26256_11751.
Step 4: UDP-alpha-D-galactose <=> UDP-glucose. UDP-glucose <=> UDP-alpha-D-galactose (R00291, EC 5.1.3.2). Catalysed by UDP-glucose 4-epimerase: IMCC26256_111526, IMCC26256_11406.

Leucine biosynthesis, 2-oxoisovalerate => 2-oxoisocaproate (module M00432, complete in this genome):
Step 1: 3-Methyl-2-oxobutanoic acid + Acetyl-CoA <=> alpha-Isopropylmalate. alpha-Isopropylmalate + CoA <=> Acetyl-CoA + 3-Methyl-2-oxobutanoic acid + H2O (R01213, EC 2.3.3.13). Catalysed by 2-isopropylmalate synthase: IMCC26256_11666, IMCC26256_11681.
Step 2: alpha-Isopropylmalate => (2R,3S)-3-Isopropylmalate. alpha-Isopropylmalate <=> 2-Isopropylmaleate + H2O (R03968, EC 4.2.1.33). Catalysed by 3-isopropylmalate/(R)-2-methylmalate dehydratase large subunit: IMCC26256_11669; 3-isopropylmalate/(R)-2-methylmalate dehydratase small subunit: IMCC26256_11668. Then: (2R,3S)-3-Isopropylmalate <=> 2-Isopropylmaleate + H2O (R04001, EC 4.2.1.33). Catalysed by 3-isopropylmalate/(R)-2-methylmalate dehydratase large subunit: IMCC26256_11669; 3-isopropylmalate/(R)-2-methylmalate dehydratase small subunit: IMCC26256_11668.
Step 3: (2R,3S)-3-Isopropylmalate <=> 4-Methyl-2-oxopentanoate. (2R,3S)-3-Isopropylmalate + NAD+ <=> (2S)-2-Isopropyl-3-oxosuccinate + NADH + H+ (R04426, EC 1.1.1.85). Catalysed by 3-isopropylmalate dehydrogenase: IMCC26256_11679. Then: 4-Methyl-2-oxopentanoate + CO2 <=> (2S)-2-Isopropyl-3-oxosuccinate (R01652). Non-enzymatic.

dTDP-L-Rha biosynthesis, Glc-1P => dTDP-L-Rha (module M00793, complete in this genome):
Step 1: D-Glucose 1-phosphate <=> dTDP-glucose. dTTP + D-Glucose 1-phosphate <=> Diphosphate + dTDP-glucose (R02328, EC 2.7.7.24). Catalysed by glucose-1-phosphate thymidylyltransferase: IMCC26256_111937.
Step 2: dTDP-glucose <=> dTDP-4-oxo-6-deoxy-D-glucose. dTDP-glucose <=> dTDP-4-oxo-6-deoxy-D-glucose + H2O (R06513, EC 4.2.1.46). Catalysed by dTDP-glucose 4,6-dehydratase: IMCC26256_111652, IMCC26256_111939.
Step 3: dTDP-4-oxo-6-deoxy-D-glucose <=> dTDP-4-dehydro-beta-L-rhamnose (R06514, EC 5.1.3.13). Catalysed by dTDP-4-dehydrorhamnose 3,5-epimerase: IMCC26256_111938.
Step 4: dTDP-4-dehydro-beta-L-rhamnose <=> dTDP-L-rhamnose. dTDP-L-rhamnose + NADP+ <=> dTDP-4-dehydro-beta-L-rhamnose + NADPH + H+ (R02777, EC 1.1.1.133). Catalysed by dTDP-4-dehydrorhamnose reductase: IMCC26256_111940.

Proline biosynthesis, glutamate => proline (module M00015, complete in this genome):
Step 1: L-Glutamate <=> L-Glutamyl 5-phosphate. ATP + L-Glutamate <=> ADP + L-Glutamyl 5-phosphate (R00239, EC 2.7.2.11). Catalysed by glutamate 5-kinase: IMCC26256_111507.
Step 2: L-Glutamyl 5-phosphate <=> L-Glutamate 5-semialdehyde. L-Glutamate 5-semialdehyde + Orthophosphate + NADP+ <=> L-Glutamyl 5-phosphate + NADPH + H+ (R03313, EC 1.2.1.41). Catalysed by glutamate-5-semialdehyde dehydrogenase: IMCC26256_111506.
Step 3: L-Glutamate 5-semialdehyde <=> (S)-1-Pyrroline-5-carboxylate. L-Glutamate 5-semialdehyde <=> (S)-1-Pyrroline-5-carboxylate + H2O (R03314). Non-enzymatic.
Step 4: (S)-1-Pyrroline-5-carboxylate <=> L-Proline. L-Proline + NADP+ <=> (S)-1-Pyrroline-5-carboxylate + NADPH + H+ (R01251, EC 1.5.1.2). Catalysed by pyrroline-5-carboxylate reductase: IMCC26256_112232.

Pyruvate oxidation, pyruvate => acetyl-CoA (module M00307, complete in this genome):
Step 1: Pyruvate + Thiamin diphosphate => 2-(alpha-Hydroxyethyl)thiamine diphosphate. Pyruvate + Thiamin diphosphate <=> 2-(alpha-Hydroxyethyl)thiamine diphosphate + CO2 (R00014, EC 1.2.4.1, 2.2.1.6). Catalysed by pyruvate dehydrogenase E1 component: IMCC26256_111271; acetolactate synthase I/II/III large subunit: IMCC26256_111317, IMCC26256_111904, IMCC26256_11516; acetolactate synthase I/III small subunit: IMCC26256_111903.
Step 2: 2-(alpha-Hydroxyethyl)thiamine diphosphate + Enzyme N6-(lipoyl)lysine <=> [Dihydrolipoyllysine-residue acetyltransferase] S-acetyldihydrolipoyllysine + Thiamin diphosphate (R03270, EC 1.2.4.1). Catalysed by pyruvate dehydrogenase E1 component: IMCC26256_111271.
Step 3: [Dihydrolipoyllysine-residue acetyltransferase] S-acetyldihydrolipoyllysine => Acetyl-CoA + Enzyme N6-(dihydrolipoyl)lysine. Acetyl-CoA + Enzyme N6-(dihydrolipoyl)lysine <=> CoA + [Dihydrolipoyllysine-residue acetyltransferase] S-acetyldihydrolipoyllysine (R02569, EC 2.3.1.12). Catalysed by pyruvate dehydrogenase E2 component (dihydrolipoyllysine-residue acetyltransferase): IMCC26256_111947.
